Cardiolipin Biosynthesis CL(14:0/15:0/i-16:0/18:0) (SMP0199566, PW201259)

Organism: Homo sapiens
Category: Metabolite Pathway / Metabolic

Description:
Cardiolipin (CL) is an important component of the inner mitochondrial membrane where it constitutes about 20% of the total lipid composition. It is essential for the optimal function of numerous enzymes that are involved in mitochondrial energy metabolism (Wikipedia). Cardiolipin biosynthesis occurs mainly in the mitochondria, but there also exists an alternative synthesis route for CDP-diacylglycerol that takes place in the endoplasmic reticulum. This second route may supplement this pathway. All membrane-localized enzymes are coloured dark green in the image. First, dihydroxyacetone phosphate (or glycerone phosphate) from glycolysis is used by the cytosolic enzyme glycerol-3-phosphate dehydrogenase [NAD(+)] to synthesize sn-glycerol 3-phosphate. Second, the mitochondrial outer membrane enzyme glycerol-3-phosphate acyltransferase esterifies an acyl-group to the sn-1 position of sn-glycerol 3-phosphate to form 1-acyl-sn-glycerol 3-phosphate (lysophosphatidic acid or LPA). Third, the enzyme 1-acyl-sn-glycerol-3-phosphate acyltransferase converts LPA into phosphatidic acid (PA or 1,2-diacyl-sn-glycerol 3-phosphate) by esterifying an acyl-group to the sn-2 position of the glycerol backbone. PA is then transferred to the inner mitochondrial membrane to continue cardiolipin synthesis. Fourth, magnesium-dependent phosphatidate cytidylyltransferase catalyzes the conversion of PA into CDP-diacylglycerol. Fifth, CDP-diacylglycerol--glycerol-3-phosphate 3-phosphatidyltransferase synthesizes phosphatidylglycerophosphate (PGP). Sixth, phosphatidylglycerophosphatase and protein-tyrosine phosphatase dephosphorylates PGP to form phosphatidylglycerol (PG). Last, cardiolipin synthase catalyzes the synthesis of cardiolipin by transferring a phosphatidyl group from a second CDP-diacylglycerol to PG. It requires a divalent metal cation cofactor.

References:
PMID 16678169, PMID 21173190, PMID 22409430, PMID 18238778, PMID 24549054, PMID 7772607, PMID 14702039, PMID 17974005